A KEGG organism pathway
Organism: Streptomyces sp. YIM 121038 (Prokaryotes > Bacteria > Actinomycetota > Streptomyces)
Derived from the reference map by orthology, which does not show that the pathway is active here.

Reaction sequence 1:
Step 1: Pyruvate + Thiamin diphosphate => 2-(alpha-Hydroxyethyl)thiamine diphosphate. Pyruvate + Thiamin diphosphate <=> 2-(alpha-Hydroxyethyl)thiamine diphosphate + CO2 (R00014, EC 1.2.4.1). Catalysed by pyruvate dehydrogenase E1 component: aceE1 (C9F11_12230), aceE2 (C9F11_13375).
Step 2: 2-(alpha-Hydroxyethyl)thiamine diphosphate + Enzyme N6-(lipoyl)lysine <=> [Dihydrolipoyllysine-residue acetyltransferase] S-acetyldihydrolipoyllysine + Thiamin diphosphate (R03270, EC 1.2.4.1). Catalysed by pyruvate dehydrogenase E1 component: aceE1, aceE2.
Step 3: [Dihydrolipoyllysine-residue acetyltransferase] S-acetyldihydrolipoyllysine <=> Acetyl-CoA + Enzyme N6-(dihydrolipoyl)lysine. Acetyl-CoA + Enzyme N6-(dihydrolipoyl)lysine <=> CoA + [Dihydrolipoyllysine-residue acetyltransferase] S-acetyldihydrolipoyllysine (R02569, EC 2.3.1.12). Catalysed by pyruvate dehydrogenase E2 component (dihydrolipoyllysine-residue acetyltransferase): aceF (C9F11_12220), pdhC2 (C9F11_46030).
Alternative to steps 1-3: Pyruvate => Acetyl-CoA. Pyruvate + CoA + NAD+ <=> Acetyl-CoA + CO2 + NADH + H+ (R00209, EC 1.2.1.104). Catalysed by pyruvate dehydrogenase E1 component: aceE1, aceE2; dihydrolipoyl dehydrogenase: lpdC (C9F11_05930), pdhD (C9F11_12215); pyruvate dehydrogenase E2 component (dihydrolipoyllysine-residue acetyltransferase): aceF, pdhC2. Alternatively: 2 Reduced ferredoxin + Acetyl-CoA + CO2 + 2 H+ <=> 2 Oxidized ferredoxin + Pyruvate + CoA (R01196, EC 1.2.7.11). Catalysed by 2-oxoglutarate/2-oxoacid ferredoxin oxidoreductase subunit alpha: korA (C9F11_24375); 2-oxoglutarate/2-oxoacid ferredoxin oxidoreductase subunit beta: korB (C9F11_24370).
Step 4: Enzyme N6-(dihydrolipoyl)lysine <=> Enzyme N6-(lipoyl)lysine. Enzyme N6-(dihydrolipoyl)lysine + NAD+ <=> Enzyme N6-(lipoyl)lysine + NADH + H+ (R07618, EC 1.8.1.4). Catalysed by dihydrolipoyl dehydrogenase: lpdC, pdhD.

Reaction sequence 2:
Step 1: Acetyl-CoA <=> Acetyl phosphate. Acetyl-CoA + Orthophosphate <=> CoA + Acetyl phosphate (R00230, EC 2.3.1.8). Catalysed by phosphate acetyltransferase: pta (C9F11_28075).
Step 2: Acetyl phosphate <=> Acetate. ATP + Acetate <=> ADP + Acetyl phosphate (R00315, EC 2.7.2.1). Catalysed by acetate kinase: ackA (C9F11_28070).

Reaction sequence 3:
Step 1: Phosphoenolpyruvate + CO2 => Oxaloacetate. Orthophosphate + Oxaloacetate <=> H2O + Phosphoenolpyruvate + CO2 (R00345, EC 4.1.1.31). Catalysed by phosphoenolpyruvate carboxylase: ppc (C9F11_17285).
Step 2: Oxaloacetate <=> (S)-Malate. (S)-Malate + NAD+ <=> Oxaloacetate + NADH + H+ (R00342, EC 1.1.1.37). Catalysed by malate dehydrogenase: mdh (C9F11_25215).

Further reactions:
Pyruvate <=> Phosphoenolpyruvate. ATP + Pyruvate + Orthophosphate <=> AMP + Phosphoenolpyruvate + Diphosphate (R00206, EC 2.7.9.1). Catalysed by pyruvate, orthophosphate dikinase: ppdK (C9F11_13995).
Phosphoenolpyruvate => Pyruvate. ATP + Pyruvate <=> ADP + Phosphoenolpyruvate (R00200, EC 2.7.1.40). Catalysed by pyruvate kinase: pyk1 (C9F11_11295), pyk2 (C9F11_28065).
Acetyl phosphate => Acetate. Acetyl phosphate + H2O <=> Acetate + Orthophosphate (R00317, EC 3.6.1.7). Catalysed by acylphosphatase: acyP (C9F11_29015).
Acetate <=> Acetyl-CoA. ATP + Acetate + CoA <=> ADP + Acetyl-CoA + Orthophosphate (R00229, EC 6.2.1.13). Catalysed by acetate---CoA ligase (ADP-forming): C9F11_18320.
Acetate <=> Acetyl adenylate. ATP + Acetate <=> Diphosphate + Acetyl adenylate (R00316, EC 6.2.1.1). Catalysed by acetyl-CoA synthetase: acsA2 (C9F11_22875), acsA3 (C9F11_31585).
Acetyl adenylate <=> Acetyl-CoA. Acetyl adenylate + CoA <=> AMP + Acetyl-CoA (R00236, EC 6.2.1.1). Catalysed by acetyl-CoA synthetase: acsA2, acsA3.
Acetyl-CoA => Acetoacetyl-CoA. 2 Acetyl-CoA <=> CoA + Acetoacetyl-CoA (R00238, EC 2.3.1.9). Catalysed by acetyl-CoA C-acetyltransferase: thlA (C9F11_17045), C9F11_27915, fadA2 (C9F11_33165), C9F11_39940.
Acetyl-CoA => (S)-Malate. (S)-Malate + CoA <=> Acetyl-CoA + H2O + Glyoxylate (R00472, EC 2.3.3.9). Catalysed by malate synthase: aceB (C9F11_31805).
(S)-Malate <=> Pyruvate. (S)-Malate + NAD+ <=> Pyruvate + CO2 + NADH + H+ (R00214, EC 1.1.1.38). Catalysed by malate dehydrogenase (oxaloacetate-decarboxylating): C9F11_16305, C9F11_27250.
Pyruvate => Acetate. Pyruvate + Ubiquinone + H2O <=> Acetate + Ubiquinol + CO2 (R03145, EC 1.2.5.1). Catalysed by pyruvate dehydrogenase (quinone): poxB (C9F11_31195), ydaP (C9F11_32360).
Acetyl-CoA => Malonyl-CoA. ATP + Acetyl-CoA + HCO3- <=> ADP + Orthophosphate + Malonyl-CoA (R00742, EC 6.4.1.2). Catalysed by acetyl-CoA/propionyl-CoA/long-chain acyl-CoA carboxylase, biotin carboxylase, biotin carboxyl carrier protein: accC (C9F11_25780).
Acetyl-CoA => alpha-Isopropylmalate. alpha-Isopropylmalate + CoA <=> Acetyl-CoA + 3-Methyl-2-oxobutanoic acid + H2O (R01213, EC 2.3.3.13). Catalysed by 2-isopropylmalate synthase: leuA1 (C9F11_14180), leuA2 (C9F11_28740).
(R)-Lactate => Pyruvate. (R)-Lactate + Acceptor <=> Pyruvate + Reduced acceptor (R00297, EC 1.1.99.6). Catalysed by D-lactate dehydrogenase: C9F11_36630.
(R)-Lactate <=> Pyruvate. (R)-Lactate + NAD+ <=> Pyruvate + NADH + H+ (R00704, EC 1.1.1.28). Catalysed by D-lactate dehydrogenase: ldhA (C9F11_11905).
Phosphoenolpyruvate => Pyruvate. Nucleoside triphosphate + Pyruvate <=> NDP + Phosphoenolpyruvate (R02320, EC 2.7.1.40). Catalysed by pyruvate kinase: pyk1, pyk2.
Oxaloacetate <=> Phosphoenolpyruvate. GTP + Oxaloacetate <=> GDP + Phosphoenolpyruvate + CO2 (R00431, EC 4.1.1.32). Catalysed by phosphoenolpyruvate carboxykinase (GTP): pckG (C9F11_26000).
Oxaloacetate <=> Phosphoenolpyruvate. ITP + Oxaloacetate <=> IDP + Phosphoenolpyruvate + CO2 (R00726, EC 4.1.1.32). Catalysed by phosphoenolpyruvate carboxykinase (GTP): pckG.
(S)-Malate <=> Fumarate. (S)-Malate <=> Fumarate + H2O (R01082, EC 4.2.1.2). Catalysed by fumarate hydratase, class I: fumB (C9F11_26235); fumarate hydratase, class II: fumC (C9F11_26225).
(S)-Lactate => Acetate. (S)-Lactate + Oxygen <=> Acetate + CO2 + H2O (R00319, EC 1.13.12.4). Catalysed by lactate 2-monooxygenase: C9F11_04185.
(S)-Lactate <=> Pyruvate. (S)-Lactate + NAD+ <=> Pyruvate + NADH + H+ (R00703, EC 1.1.1.27). Catalysed by L-lactate dehydrogenase: ldh2 (C9F11_17900).
Ethanol <=> Acetaldehyde. Ethanol + NADP+ <=> Acetaldehyde + NADPH + H+ (R00746, EC 1.1.1.2). Catalysed by alcohol dehydrogenase (NADP+): adhC2 (C9F11_25885).
Acetaldehyde <=> Acetate. Acetaldehyde + NAD+ + H2O <=> Acetate + NADH + H+ (R00710, EC 1.2.1.3). Catalysed by aldehyde dehydrogenase (NAD+): ald1 (C9F11_01205), C9F11_09190, geoB1 (C9F11_13055), yfmT (C9F11_23155), aldA (C9F11_25725), geoB2 (C9F11_36270), alkH (C9F11_38760), ald4 (C9F11_45780).
Acetaldehyde <=> Acetate. Acetaldehyde + NADP+ + H2O <=> Acetate + NADPH + H+ (R00711, EC 1.2.1.-). Catalysed by aldehyde dehydrogenase: thcA (C9F11_36450).
Ethanol <=> Acetaldehyde. Ethanol + NAD+ <=> Acetaldehyde + NADH + H+ (R00754, EC 1.1.1.1). Catalysed by S-(hydroxymethyl)glutathione dehydrogenase / alcohol dehydrogenase: C9F11_09185, adhD1 (C9F11_12945).
(R)-S-Lactoylglutathione => (R)-Lactate. (R)-S-Lactoylglutathione + H2O <=> Glutathione + (R)-Lactate (R01736, EC 3.1.2.6). Catalysed by hydroxyacylglutathione hydrolase: C9F11_07890.

The pathway described above: Pyruvate metabolism - Streptomyces sp. YIM 121038
KEGG pathway styi00620
Class: Metabolism > Carbohydrate metabolism

Modules complete in this genome:
Phosphate acetyltransferase-acetate kinase pathway, acetyl-CoA => acetate (M00579)
CAM (Crassulacean acid metabolism), dark (M00168)
Pyruvate oxidation, pyruvate => acetyl-CoA (M00307)
